Path2Models BMID000000140809: Ascorbate and aldarate metabolism
Organism: Rickettsia prowazekii str. RpGvF24
1 reaction and 1 gene.
The model assigns no subsystems; reactions are grouped by the KEGG pathway of their KEGG reaction, so a group may be only a fragment of its pathway. Arrows are two-way because the pipeline did not curate directions.

1. UDP-glucose:NAD+ 6-oxidoreductase, EC 1.1.1.22
   H2O + UDP-D-glucose(2-) + 2 NAD(+) ⇌ 3 H(+) + 2 NADH(2-) + UDP-alpha-D-glucuronate(3-)  (intracellular)
   Genes: MA7_03770